One subsystem of m_model_modified (jdtibochab/coralme-models), a genome-scale metabolic model of an organism or community that the file does not name: 2 reactions.

Boundary reactions, cytosol, leaves the system: (2R,4S)-2-methyl-2,3,3,4-tetrahydroxytetrahydrofuran; Succinate.

Subsystem: Demand